Thiamine metabolism in Cutibacterium acnes HL110PA4
Subsystem of AGORA2 Cutibacterium acnes HL110PA4, a genome-scale metabolic model of Cutibacterium acnes HL110PA4, version 2.01. It holds 13 reactions and 21 genes.

1. 4-amino-5-hydroxymethyl-2-methylpyrimidine synthetase
   5-amino-1-(5-phospho-D-ribosyl)imidazole + Water -> 4-Amino-5-hydroxymethyl-2-methylpyrimidine + glycolaldehyde + 0.5 O2 + hydrogenphosphate  (cytosol)
   MetaNetX MNXR80464

2. hydroxymethylpyrimidine kinase (ATP), EC 2.7.1.49
   4-Amino-5-hydroxymethyl-2-methylpyrimidine + ATP -> 4-Amino-2-methyl-5-phosphomethylpyrimidine + ADP + proton  (cytosol)
   Genes: HMPREF9578_RS0111415
   MetaNetX MNXR2985

3. phosphomethylpyrimidine kinase, EC 2.7.4.7
   4-Amino-2-methyl-5-phosphomethylpyrimidine + ATP -> 2-Methyl-4-amino-5-hydroxymethylpyrimidine diphosphate + ADP  (cytosol)
   Genes: 765080.3.1264_18.peg
   MetaNetX MNXR69768

4. thiamine-phosphate diphosphorylase, EC 2.5.1.3
   2-Methyl-4-amino-5-hydroxymethylpyrimidine diphosphate + 4-Methyl-5-(2-phosphoethyl)-thiazole + proton -> Diphosphate + Thiamin monophosphate  (cytosol)
   Genes: HMPREF9578_RS07090 or HMPREF9578_RS05155
   MetaNetX MNXR55960

5. Thiamin Phosphatase, EC 3.1.3.1, 3.1.3.100, 3.1.3.2
   Water + Thiamin monophosphate -> hydrogenphosphate + Thiamin  (cytosol)
   Genes: WP_023269140.1
   KEGG R02135; MetaNetX MNXR104823

6. thiaminase, EC 3.5.99.2
   Water + Thiamin -> 4-Amino-5-hydroxymethyl-2-methylpyrimidine + 4-Methyl-5-(2-hydroxyethyl)-thiazole + proton  (cytosol)
   Genes: WP_002513215.1 or HMPREF9578_RS10525
   MetaNetX MNXR5106

7. hydroxyethylthiazole kinase, EC 2.7.1.50
   4-Methyl-5-(2-hydroxyethyl)-thiazole + ATP -> 4-Methyl-5-(2-phosphoethyl)-thiazole + ADP + proton  (cytosol)
   Genes: WP_023269150.1 or HMPREF9578_RS07085
   MetaNetX MNXR2946

8. thiamine-phosphate kinase, EC 2.7.4.16
   ATP + Thiamin monophosphate -> ADP + Thiamine diphosphate  (cytosol)
   Genes: HMPREF9578_RS09820 or WP_002513334.1

9. Thiamine-phosphate diphosphorylase
   2-Methyl-4-amino-5-hydroxymethylpyrimidine diphosphate + 4-Methyl-5-[2-(phosphonooxy)ethyl]-1,3-thiazole-2-carboxylate + 2 proton <-> Carbon dioxide + Diphosphate + Thiamin monophosphate  (cytosol)
   Genes: 765080.3.1266_5.peg or 765080.3.843_5.peg

10. Glycine oxidase, EC 1.4.3.19
   Glycine + O2 -> Hydrogen peroxide + Iminoglycine  (cytosol)
   Genes: 765080.3.33.peg
   MetaNetX MNXR94114

11. Thiazole synthase
   1-deoxy-D-xylulose 5-phosphate + Iminoglycine + Thiocarboxy-[ThiS protein] <-> 2-[(2R,5Z)-2-Carboxy-4-methylthiazol-5(2H)-ylidene]ethyl phosphate + 2 Water + proton + [ThiS protein]  (cytosol)
   Genes: 765080.3.35.peg

12. Glycine oxidase, EC 1.4.3.19, 1.4.3.3
   Glycine + Water + O2 -> glyoxylate + Hydrogen peroxide + Ammonium  (cytosol)
   Genes: WP_075260639.1 or HMPREF9578_RS10765

13. thiazole phosphate synthesis
   ATP + L-cysteine + 1-deoxy-D-xylulose 5-phosphate + L-tyrosine -> 4-Hydroxy-benzyl alcohol + 4-Methyl-5-(2-phosphoethyl)-thiazole + L-alanine + AMP + Carbon dioxide + Water + proton + Diphosphate  (cytosol)
   Genes: unknown gene and (HMPREF9578_RS08185 or WP_002514360.1) and unknown gene and HMPREF9578_RS10750 and unknown gene and HMPREF9578_RS10755
   MetaNetX MNXR69971

Genes: 765080.3.35.peg, 765080.3.33.peg, WP_075260639.1, HMPREF9578_RS10765, WP_023269150.1, HMPREF9578_RS07085, HMPREF9578_RS0111415, 765080.3.1264_18.peg, WP_023269140.1, HMPREF9578_RS08185, WP_002514360.1, HMPREF9578_RS10750, HMPREF9578_RS10755, WP_002513215.1, HMPREF9578_RS10525, HMPREF9578_RS09820, WP_002513334.1, HMPREF9578_RS07090, HMPREF9578_RS05155, 765080.3.1266_5.peg, 765080.3.843_5.peg